Ascorbate and aldarate metabolism - Bacillus anthracis A16R
KEGG pathway banr00053
Organism: Bacillus anthracis A16R (Prokaryotes > Bacteria > Bacilli > Bacillus)
Projected from a reference pathway through KEGG orthologs, so not all of it need apply to this organism.
Class: Metabolism > Carbohydrate metabolism

Reactions:
UDP-glucose => UDP-glucuronate. UDP-glucose + H2O + 2 NAD+ <=> UDP-glucuronate + 2 NADH + 2 H+ (R00286, EC 1.1.1.22). Catalysed by UDPglucose 6-dehydrogenase: A16R_55100, A16R_61245.
L-Galactose => L-Galactono-1,4-lactone. L-Galactose + NAD+ <=> L-Galactono-1,4-lactone + NADH + H+ (R07675, EC 1.1.1.122). Catalysed by D-threo-aldose 1-dehydrogenase: A16R_35190, A16R_51370.
D-Glucuronolactone <=> D-Glucarate. D-Glucuronolactone + NAD+ + 2 H2O <=> D-Glucarate + NADH + H+ (R02957, EC 1.2.1.3). Catalysed by aldehyde dehydrogenase (NAD+): A16R_13610, A16R_36620, A16R_29070.
2,5-Dioxopentanoate <=> 2-Oxoglutarate. 2,5-Dioxopentanoate + NADP+ + H2O <=> 2-Oxoglutarate + NADPH + H+ (R00264, EC 1.2.1.3). Catalysed by aldehyde dehydrogenase (NAD+): A16R_13610, A16R_36620, A16R_29070.
